157 (SBRG/bigg_models): Purine and Pyrimidine Biosynthesis
Organism: an organism or community that the file does not name
26 reactions and 22 genes.

- 5-amino-1-(5-phospho-D-ribosyl)imidazole-4-carboxylate <-> 5-phosphoribosyl-5-carboxyaminoimidazole in the cytosol. Phosphoribosylaminoimidazole carboxylase (mutase rxn) (EC 5.4.99.18), encoded by NRG857_02475.
- L-Aspartate + Carbamoyl phosphate -> H+ + N-Carbamoyl-L-aspartate + Phosphate in the cytosol. Aspartate carbamoyltransferase (EC 2.1.3.2), encoded by (NRG857_21590 and NRG857_21595) or NRG857_21595.
- H2O + (S)-Dihydroorotate <-> H+ + N-Carbamoyl-L-aspartate in the cytosol. Dihydroorotase (EC 3.5.2.3), encoded by NRG857_05120.
- L-Glutamine + UTP + H2O + ATP -> 2 H+ + CTP + ADP + Phosphate + L-Glutamate in the cytosol. CTP synthase (glutamine) (EC 6.3.4.2), encoded by NRG857_13610.
- (S)-Dihydroorotate + Ubiquinone-8 -> Orotate + Ubiquinol-8 in the cytosol. Dihydoorotic acid dehydrogenase (quinone8), encoded by NRG857_04290.
- Orotidine 5'-phosphate + Diphosphate <-> 5-Phospho-alpha-D-ribose 1-diphosphate + Orotate in the cytosol. Orotate phosphoribosyltransferase (EC 2.4.2.10), encoded by NRG857_18105.
- L-Glutamine + 5-Phospho-alpha-D-ribose 1-diphosphate + H2O -> 5-Phospho-beta-D-ribosylamine + Diphosphate + L-Glutamate in the cytosol. Glutamine phosphoribosyldiphosphate amidotransferase (EC 2.4.2.14), encoded by NRG857_11710.
- Glycine + 5-Phospho-beta-D-ribosylamine + ATP <-> H+ + ADP + Phosphate + N1-(5-Phospho-D-ribosyl)glycinamide in the cytosol. Phosphoribosylglycinamide synthase (EC 6.3.4.13), encoded by NRG857_19985.
- N1-(5-Phospho-D-ribosyl)glycinamide + 10-Formyltetrahydrofolate <-> 5,6,7,8-Tetrahydrofolate + H+ + N2-Formyl-N1-(5-phospho-D-ribosyl)glycinamide in the cytosol. Phosphoribosylglycinamide formyltransferase (EC 2.1.2.2), encoded by NRG857_12420.
- L-Glutamine + N2-Formyl-N1-(5-phospho-D-ribosyl)glycinamide + H2O + ATP -> ADP + 2-(Formamido)-N1-(5-phospho-D-ribosyl)acetamidine + L-Glutamate + Phosphate + H+ in the cytosol. Phosphoribosylformylglycinamidine synthase (EC 6.3.5.3), encoded by NRG857_12695.
- ATP + 2-(Formamido)-N1-(5-phospho-D-ribosyl)acetamidine -> 2 H+ + 5-amino-1-(5-phospho-D-ribosyl)imidazole + ADP + Phosphate in the cytosol. Phosphoribosylaminoimidazole synthase (EC 6.3.3.1), encoded by NRG857_12415.
- 5-amino-1-(5-phospho-D-ribosyl)imidazole + ATP + Bicarbonate -> H+ + ADP + 5-phosphoribosyl-5-carboxyaminoimidazole + Phosphate in the cytosol. Phosphoribosylaminoimidazole carboxylase (EC 6.3.4.18), encoded by NRG857_02470.
- 10-Formyltetrahydrofolate + 5-Amino-1-(5-Phospho-D-ribosyl)imidazole-4-carboxamide <-> 5,6,7,8-Tetrahydrofolate + 5-Formamido-1-(5-phospho-D-ribosyl)imidazole-4-carboxamide in the cytosol. Phosphoribosylaminoimidazolecarboxamide formyltransferase (EC 2.1.2.3), encoded by NRG857_19990.
- IMP + H2O <-> 5-Formamido-1-(5-phospho-D-ribosyl)imidazole-4-carboxamide in the cytosol. IMP cyclohydrolase (EC 2.1.2.3, 3.5.4.10), encoded by NRG857_19990.
- Formate + ATP + N1-(5-Phospho-D-ribosyl)glycinamide -> H+ + N2-Formyl-N1-(5-phospho-D-ribosyl)glycinamide + ADP + Phosphate in the cytosol. GAR transformylase-T (EC 2.1.2, 2.1.2.-), encoded by NRG857_09265.
- Menaquinone 8 + (S)-Dihydroorotate -> Menaquinol 8 + Orotate in the cytosol. Dihydroorotic acid (menaquinone-8), encoded by NRG857_04290.
- Orotidine 5'-phosphate + H+ -> CO2 + UMP in the cytosol. Orotidine-5'-phosphate decarboxylase (EC 4.1.1.23), encoded by NRG857_06585.
- L-Aspartate + ATP + 5-amino-1-(5-phospho-D-ribosyl)imidazole-4-carboxylate -> H+ + (S)-2-[5-Amino-1-(5-phospho-D-ribosyl)imidazole-4-carboxamido]succinate + ADP + Phosphate in the cytosol. Phosphoribosylaminoimidazolesuccinocarboxamide synthase (EC 6.3.2.6), encoded by NRG857_12360.
- (S)-2-[5-Amino-1-(5-phospho-D-ribosyl)imidazole-4-carboxamido]succinate <-> 5-Amino-1-(5-Phospho-D-ribosyl)imidazole-4-carboxamide + Fumarate in the cytosol. Adenylosuccinate lyase (EC 4.3.2.2), encoded by NRG857_05460.
- N6-(1,2-Dicarboxyethyl)-AMP <-> AMP + Fumarate in the cytosol. Adenylsuccinate lyase (EC 4.3.2.2), encoded by NRG857_05460.
- (S)-Dihydroorotate + Fumarate -> Succinate + Orotate in the cytosol. Fumarate dependent DHORD (EC 1.3.98.1), no gene assigned.
- L-Aspartate + 5-amino-1-(5-phospho-D-ribosyl)imidazole-4-carboxylate + ATP <-> (S)-2-[5-Amino-1-(5-phospho-D-ribosyl)imidazole-4-carboxamido]succinate + ADP + Phosphate + H+ in the cytosol. PRASCS, encoded by NRG857_12360.
- L-Aspartate + GTP + IMP -> GDP + N6-(1,2-Dicarboxyethyl)-AMP + Phosphate + 2 H+ in the cytosol. Adenylosuccinate synthase (EC 6.3.4.4), encoded by NRG857_21230.
- Nicotinamide adenine dinucleotide phosphate - reduced + 2 H+ + GMP -> Ammonium + IMP + Nicotinamide adenine dinucleotide phosphate in the cytosol. GMP reductase (EC 1.7.1.7), encoded by NRG857_00525.
- H2O + IMP + Nicotinamide adenine dinucleotide -> Nicotinamide adenine dinucleotide - reduced + Xanthosine 5'-phosphate + H+ in the cytosol. IMP dehydrogenase (EC 1.1.1.205), encoded by NRG857_12465.
- L-Glutamine + Xanthosine 5'-phosphate + H2O + ATP -> AMP + 2 H+ + L-Glutamate + Diphosphate + GMP in the cytosol. GMP synthase (EC 6.3.5.2), encoded by NRG857_12460.